Path2Models BMID000000140755: Starch and sucrose metabolism
Organism: Treponema pallidum subsp. pertenue (strain Samoa D)
5 reactions and 3 genes.
The model assigns no subsystems; reactions are grouped by the KEGG pathway of their KEGG reaction, so a group may be only a fragment of its pathway. Arrows are two-way because the pipeline did not curate directions.

reaction | equation | compartment | EC | gene rule | PMID
MNXR35757_i: alpha-D-Glucose 6-phosphate ketol-isomerase | beta-D-fructofuranose 6-phosphate(2-) <=> alpha-D-glucose 6-phosphate(2-) | intracellular | 5.3.1.9 | TPESAMD_0475 | -
MNXR34277_i: alpha-D-Glucose 1-phosphate 1,6-phosphomutase | alpha-D-glucose 6-phosphate(2-) <=> alpha-D-glucose 1-phosphate(2-) | intracellular | 5.4.2.10, 5.4.2.2, 5.4.2.5, 5.4.2.6, 5.4.2.8 | TPESAMD_0642 | -
MNXR14890_i: ATP:alpha-D-glucose 6-phosphotransferase | H(+) + alpha-D-glucose 6-phosphate(2-) + ADP <=> ATP + alpha-D-glucose | intracellular | 2.7.1.1, 2.7.1.2 | TPESAMD_0505 | -
MNXR14892_i: alpha-D-Glucose 6-phosphate phosphohydrolase | H2O + alpha-D-glucose 6-phosphate(2-) <=> phosphate + alpha-D-glucose | intracellular | 3.1.3.9 | TPESAMD_0505 | -
MNXR35952_i: ATP:D-fructose 6-phosphotransferase | H(+) + ADP + beta-D-fructofuranose 6-phosphate(2-) <=> beta-D-fructofuranose + ATP | intracellular | 2.7.1.1, 2.7.1.4 | TPESAMD_0505 | -

Genes: TPESAMD_0475, TPESAMD_0642, TPESAMD_0505